One subsystem of M_tuberculosis_iNJ661m (ankueken/network_reduction_by_balanced_complexes), a genome-scale metabolic model of Mycobacterium tuberculosis H37Rv: 3 reactions and 3 genes.
The model file names no subsystems; reactions are grouped by the subsystem or pathway that their identifiers have in BiGG, VMH, KEGG or MetaCyc, so a group may be only a fragment of its pathway.

reaction | equation | compartment | EC | gene rule | PMID
rhamnose phenol phthiocerol dimycocerosate synthesis | dTDP-L-rhamnose + phenol-phthiocerol-dimycocerosate-Mtb -> dTDP + H + rhamnose-phenol-phthiocerol-dimycocerosate-Mtb | cytoplasm | - | Rv2962c | -
rhamnose rhamnose phenol phthiocerol dimycocerosate synthesis | dTDP-L-rhamnose + rhamnose-phenol-phthiocerol-dimycocerosate-Mtb -> dTDP + H + rhamnose-rhamnose-phenol-phthiocerol-dimycocerosate-Mtb | cytoplasm | - | Rv2958c | -
fucose rhamnose rhamnose phenol phthiocerol dimycocerosate synthesis | GDP-L-fucose + rhamnose-rhamnose-phenol-phthiocerol-dimycocerosate-Mtb -> fucose-rhamnose-rhamnose-phenol-phthiocerol-dimycocerosate-Mtb + GDP + H | cytoplasm | - | Rv2957 | -

Subsystem: Phenolic glycolipid biosynthesis